TAURINE AND HYPOTAURINE METABOLISM in an organism or community that the file does not name
Subsystem of reduced_model_S27 (LewisLabUCSD/iCHO3K), a genome-scale metabolic model of an organism or community that the file does not name. It holds 4 reactions and 5 genes.

1. cysteinesulfinic acid oxidase (3SALAOX)
   o2 + 2 3-sulfino-l-alanine => 2 l-cysteate  (cytosol)

2. BiGGRxn36
   H+ + 3-sulfino-l-alanine <=> co2 + hypotaurine; 2-aminoethanesulfinic acid  (cytosol)
   Genes: Gadl1 or Gad1 or Gad2

3. Cysteamine dioxygenase (CYSAMO), EC 1.13.11.19
   o2 + cysteamine => H+ + hypotaurine; 2-aminoethanesulfinic acid  (cytosol)
   Genes: LOC113833430

4. taurine transport (sodium symport) (cytosol to peroxisome) (TAURtcx2)
   2 sodium [cytosol] + chloride [cytosol] + taurine c2h7no3s [cytosol] <=> 2 sodium [peroxisome] + chloride [peroxisome] + taurine c2h7no3s [peroxisome]
   Genes: Slc6a6